AGORA2 Escherichia coli P0299917 9: Drug metabolism
Organism: Escherichia coli P0299917 9
184 reactions and 4 genes.

1. 1-hydroxy S-ibuprofen beta-glucuronidase
   1-hydroxy S-ibuprofen-glucuronide + H2O → 1-hydroxy S-ibuprofen + D-glucuronate + H+  (cytosol)
   Genes: 1116055.3.2409_56.peg

2. 1-OH-midazolam-glucuronide beta-glucuronidase
   1-OH-midazolam-glucuronide + H2O → 1-OH-midazolam + D-glucuronate  (cytosol)
   Genes: 1116055.3.2409_56.peg

3. 2-hydroxy-atorvastatin-acyl-glucuronide beta-glucuronidase
   2-hydroxy-atorvastatin-acyl-glucuronide + H2O → 2-hydroxy-atorvastatin-acid / ortho-hydroxy-atorvastatin acid + D-glucuronate + H+  (cytosol)
   Genes: 1116055.3.2409_56.peg

4. 2-hydroxy-atorvastatin-lactone-glucuronide beta-glucuronidase
   2-hydroxy-atorvastatin-lactone-glucuronide + H2O → 2-hydroxy-atorvastatin-lactone / ortho-hydroxy-atorvastatin lactone + D-glucuronate  (cytosol)
   Genes: 1116055.3.2409_56.peg

5. 2-hydroxy-S-ibuprofen beta-glucuronidase
   2-hydroxy S-ibuprofen-glucuronide + H2O → 2-hydroxy-S-ibuprofen + D-glucuronate + H+  (cytosol)
   Genes: 1116055.3.2409_56.peg

6. 2-Hydroxy Carbamazepine Glucuronide beta-glucuronidase
   2-Hydroxy Carbamazepine Glucuronide + H2O → 2-Hydroxycarbamazepine + D-glucuronate  (cytosol)
   Genes: 1116055.3.2409_56.peg

7. 2-Hydroxymetronidazole Glucuronide beta-glucuronidase
   2-Hydroxymetronidazole Glucuronide + H2O → 2-Hydroxymetronidazole + D-glucuronate  (cytosol)
   Genes: 1116055.3.2409_56.peg

8. 3-hydroxy S-ibuprofen beta-glucuronidase
   3-hydroxy S-ibuprofen-glucuronide + H2O → 3-hydroxy S-ibuprofen + D-glucuronate + H+  (cytosol)
   Genes: 1116055.3.2409_56.peg

9. 3-Hydroxy Carbamazepine Glucuronide beta-glucuronidase
   3-Hydroxy Carbamazepine Glucuronide + H2O → 3-Hydroxycarbamazepine + D-glucuronate  (cytosol)
   Genes: 1116055.3.2409_56.peg

10. 3-Hydroxydesloratadine Glucuronide beta-glucuronidase
   3-Hydroxydesloratadine Glucuronide + H2O → 3-Hydroxydesloratadine + D-glucuronate  (cytosol)
   Genes: 1116055.3.2409_56.peg

11. 3-Hydroxy N-Desethylamiodarone Glucuronide (3-Hydroxy_MDEA_Glc) (M15) beta-glucuronidase
   3-Hydroxy N-Desethylamiodarone Glucuronide (3-Hydroxy_MDEA_Glc) (M15) + H2O → 3-Hydroxy N-Desethylamiodarone (3-Hydroxy_MDEA) (M8) + D-glucuronate  (cytosol)
   Genes: 1116055.3.2409_56.peg

12. 3-Hydroxymorphinan O-Glucuronide beta-glucuronidase
   3-Hydroxymorphinan O-Glucuronide + H2O → 3-Hydroxymorphinan + D-glucuronate  (cytosol)
   Genes: 1116055.3.2409_56.peg

13. 4-Dehydroxytempol 1-O-Glucuronide beta-glucuronidase
   4-Dehydroxytempol 1-O-Glucuronide + H2O → 4-Dehydroxytempol + D-glucuronate + H+  (cytosol)
   Genes: 1116055.3.2409_56.peg

14. 4-OH-midazolam-glucuronide beta-glucuronidase
   4-OH-midazolam-glucuronide + H2O → 4-OH-midazolam + D-glucuronate  (cytosol)
   Genes: 1116055.3.2409_56.peg

15. 4-Hydroxydiclofenac Glucuronide beta-glucuronidase
   4-Hydroxydiclofenac Glucuronide + H2O → 4-Hydroxydiclofenac + D-glucuronate + H+  (cytosol)
   Genes: 1116055.3.2409_56.peg

16. 4-Hydroxybenzyl Ketoprofen Glucuronide beta-glucuronidase
   4-Hydroxybenzyl Ketoprofen Glucuronide + H2O → 4-Hydroxybenzyl Ketoprofen + D-glucuronate + H+  (cytosol)
   Genes: 1116055.3.2409_56.peg

17. 4-Hydroxy Levamisole Glucuronide beta-glucuronidase
   4-Hydroxy Levamisole Glucuronide + H2O → 4-Hydroxy Levamisole (M1) + D-glucuronate  (cytosol)
   Genes: 1116055.3.2409_56.peg

18. 4-Hydroxymethamphetamine Glucuronide beta-glucuronidase
   4-Hydroxymethamphetamine Glucuronide + H2O → 4-Hydroxymethamphetamine + D-glucuronate + H+  (cytosol)
   Genes: 1116055.3.2409_56.peg

19. 4-Hydroxypropranolol Glucuronide beta-glucuronidase
   4-Hydroxypropranolol Glucuronide + H2O → 4-Hydroxypropanolol + D-glucuronate  (cytosol)
   Genes: 1116055.3.2409_56.peg

20. 4-Hydroxy Triazolam Glucuronide beta-glucuronidase
   4-Hydroxy Triazolam Glucuronide + H2O → 4-Hydroxytriazolam + D-glucuronate  (cytosol)
   Genes: 1116055.3.2409_56.peg

21. 4-Hydroxyvoriconazole Glucuronide beta-glucuronidase
   4-Hydroxyvoriconazole Glucuronide + H2O → 4-Hydroxyvoriconazole + D-glucuronate + H+  (cytosol)
   Genes: 1116055.3.2409_56.peg

22. Dihydrouracil Dehydrogenase (NADP) (5,6-dihydro-fluorouracil)
   5,6-Dihydro-5-fluorouracil + NADP+ ⇌ 5-Fluorouracil + H+ + NADPH  (cytosol)
   Genes: 1116055.3.2957_36.peg

23. 5-hydroxy-fluvastatin-glucuronide beta-glucuronidase
   5-hydroxy-fluvastatin-glucuronide + H2O → 5-hydroxy-fluvastatin + D-glucuronate  (cytosol)
   Genes: 1116055.3.2409_56.peg

24. 5-Hydroxy-Sulfapyridine-O-Glucuronide beta-glucuronidase
   5-Hydroxy-Sulfapyridine-O-Glucuronide + H2O → 5-Hydroxy-Sulfapyridine + D-glucuronate + H+  (cytosol)
   Genes: 1116055.3.2409_56.peg

25. 6-beta-OH-gliclazide-glucuronide beta-glucuronidase
   6-beta-OH-gliclazide-glucuronide + H2O → 6-beta-OH-gliclazide + D-glucuronate  (cytosol)
   Genes: 1116055.3.2409_56.peg

26. 6-hydroxy-fluvastatin-glucuronide beta-glucuronidase
   6-hydroxy-fluvastatin-glucuronide + H2O → 6-hydroxy-fluvastatin + D-glucuronate  (cytosol)
   Genes: 1116055.3.2409_56.peg

27. 7-beta-OH-gliclazide beta-glucuronidase
   7-beta-OH-gliclazide-glucuronide + H2O → 7-beta-OH-gliclazide + D-glucuronate  (cytosol)
   Genes: 1116055.3.2409_56.peg

28. 7-hydroxy-Efavirenz Glucuronide beta-glucuronidase
   7-hydroxy-Efavirenz Glucuronide + H2O → 7-hydroxy-Efavirenz + D-glucuronate + H+  (cytosol)
   Genes: 1116055.3.2409_56.peg

29. 8 14-Dihydroxyefavirenz Glucuronide beta-glucuronidase
   8,14-Dihydroxyefavirenz Glucuronide + H2O → 8,14-Dihydroxyefavirenz + D-glucuronate + H+  (cytosol)
   Genes: 1116055.3.2409_56.peg

30. 8-hydroxy-Efavirenz Glucuronide beta-glucuronidase
   8-hydroxy-Efavirenz Glucuronide + H2O → 8-hydroxy-Efavirenz + D-glucuronate + H+  (cytosol)
   Genes: 1116055.3.2409_56.peg

31. 5-aminosalicylic acid acetylation
   5-Aminosalicylic Acid (Mesalamine) + Acetyl-CoA → N-Acetyl-5-Aminosalicylic Acid + CoA  (cytosol)
   Genes: 1116055.3.2206_48.peg

32. Acetaminophen glucuronide beta-glucuronidase
   Acetaminophen glucuronide + H2O → acetaminophen/ paracetamol + D-glucuronate  (cytosol)
   Genes: 1116055.3.2409_56.peg

33. Acetaminophen Glucuronide beta-glucuronidase
   Acetaminophen Glucuronide + H2O → acetaminophen/ paracetamol + D-glucuronate  (cytosol)
   Genes: 1116055.3.2409_56.peg

34. Acetyl 4-Aminobenzoylglycine Glucuronide beta-glucuronidase
   Acetyl 4-Aminobenzoylglycine Glucuronide + H2O → Acetyl 4-Aminobenzoylglycine + D-glucuronate  (cytosol)
   Genes: 1116055.3.2409_56.peg

35. Glycerone Phosphate Phosphohydrolase (Fostamatinib), periplasmatic
   O2 [periplasm] + R788 (Fostamatinib) [periplasm] → CO2 [periplasm] + H+ [cytosol] + phosphate [cytosol] + R406 [periplasm]

36. 4-Hydroxyalprazolam Glucuronide beta-glucuronidase
   4-Hydroxyalprazolam Glucuronide + H2O → 4-Hydroxyalprazolam + D-glucuronate  (cytosol)
   Genes: 1116055.3.2409_56.peg

37. Alpha-Hydroxyalprazolam Glucuronide beta-glucuronidase
   Alpha-Hydroxyalprazolam Glucuronide + H2O → Alpha-Hydroxyalprazolam + D-glucuronate  (cytosol)
   Genes: 1116055.3.2409_56.peg

38. Desmethylalfentanil Glucuronide (AM14 Glucuronide) beta-glucuronidase
   Desmethylalfentanil Glucuronide (AM14 Glucuronide) + H2O → Desmethylalfentanil (AM14) + D-glucuronate + H+  (cytosol)
   Genes: 1116055.3.2409_56.peg

39. AM1c-glucuronide (cyclosporine) beta-glucuronidase
   AM1c-glucuronide (cyclosporine) + H2O → AM1c (cyclosporine) + D-glucuronate  (cytosol)
   Genes: 1116055.3.2409_56.peg

40. N-(4-Hydroxyphenyl)Propanamide Glucuronide (AM5 Glucuronide) beta-glucuronidase
   N-(4-Hydroxyphenyl)Propanamide Glucuronide (AM5 Glucuronide) + H2O → N-(4-Hydroxyphenyl)Propanamide (AM5) + D-glucuronate + H+  (cytosol)
   Genes: 1116055.3.2409_56.peg

41. Desmethylnoralfentanil Glucuronide (AM6 Glucuronide) beta-glucuronidase
   Desmethylnoralfentanil Glucuronide (AM6 Glucuronide) + H2O → Desmethylnoralfentanil (AM6) + D-glucuronate + H+  (cytosol)
   Genes: 1116055.3.2409_56.peg

42. Carboxylamiodarone Glucuronide (M19) beta-glucuronidase
   Carboxylamiodarone Glucuronide (M19) + H2O → Carboxylamiodarone (M12) + D-glucuronate + H+  (cytosol)
   Genes: 1116055.3.2409_56.peg

43. Amiodarone Glucuronide (M16) beta-glucuronidase
   Amiodarone Glucuronide (M16) + H2O → Amiodarone + D-glucuronate + H+  (cytosol)
   Genes: 1116055.3.2409_56.peg

44. Amantadine M6 Glucuronide beta-glucuronidase
   Amantadine M6 Glucuronide + H2O → Oxidation Product Of M3 M6 + D-glucuronate  (cytosol)
   Genes: 1116055.3.2409_56.peg

45. 4-Aminobenzoylglycine Glucuronide beta-glucuronidase
   4-Aminobenzoylglycine Glucuronide + H2O → 4-Aminobenzoylglycine + D-glucuronate  (cytosol)
   Genes: 1116055.3.2409_56.peg

46. atorvastatin-acyl-glucuronide / G2 beta-glucuronidase
   atorvastatin-acyl-glucuronide / G2 → atorvastatin-lactone + D-glucuronate  (cytosol)
   Genes: 1116055.3.2409_56.peg

47. atorvastatin-ether-glucuronide -G1 beta-glucuronidase
   atorvastatin-ether-glucuronide -G1 + 2 H2O → atorvastatin-acid + 2 D-glucuronate  (cytosol)
   Genes: 1116055.3.2409_56.peg

48. atorvastatin-lactone-ether-glucuronide / G3 beta-glucuronidase
   atorvastatin-lactone-ether-glucuronide / G3 + H2O → atorvastatin-lactone + D-glucuronate  (cytosol)
   Genes: 1116055.3.2409_56.peg

49. Bis-(P-Hydroxy-Phenyl)-Pyridyl-2-Methane Glucuronide beta-glucuronidase
   Bis-(P-Hydroxy-Phenyl)-Pyridyl-2-Methane Glucuronide + H2O → (Bis-(P-Hydroxyphenyl)-Pyridyl-2-Methane + D-glucuronate + H+  (cytosol)
   Genes: 1116055.3.2409_56.peg

50. BILR M10 beta-glucuronidase
   BILR M10 + H2O → BILR 355 + D-glucuronate + H+  (cytosol)
   Genes: 1116055.3.2409_56.peg

51. BILR M12 beta-glucuronidase
   BILR M12 + H2O → BILR M7 + D-glucuronate + H+  (cytosol)
   Genes: 1116055.3.2409_56.peg

52. BILR M15 beta-glucuronidase
   BILR M15 + H2O → BILR M14 + D-glucuronate + H+  (cytosol)
   Genes: 1116055.3.2409_56.peg

53. BILR M16 beta-glucuronidase
   BILR M16 + H2O → BILR 355 + D-glucuronate + H+  (cytosol)
   Genes: 1116055.3.2409_56.peg

54. Bosentan Glucuronide beta-glucuronidase
   Bosentan Glucuronide + H2O → Bosentan + D-glucuronate + H+  (cytosol)
   Genes: 1116055.3.2409_56.peg

55. Benzoic Acid Glucuronide beta-glucuronidase
   Benzoic Acid Glucuronide + H2O → benzoate + D-glucuronate + H+  (cytosol)
   Genes: 1116055.3.2409_56.peg

56. Chloramphenicol Microbiota nitroreduction, periplasmatic
   Chloramphenicol [periplasm] + H+ [cytosol] + NADPH [cytosol] ⇌ H2O [cytosol] + NADP+ [cytosol] + Nitrosochloramphenicol [periplasm]

57. S-carboxy ibuprofen beta-glucuronidase
   S-carboxy ibuprofen glucuronide + H2O → S-carboxy ibuprofen + D-glucuronate + H+  (cytosol)
   Genes: 1116055.3.2409_56.peg

58. Carbamazepine Glucuronide beta-glucuronidase
   Carbamazepine Glucuronide + H2O → Carbamazepine + D-glucuronate  (cytosol)
   Genes: 1116055.3.2409_56.peg

59. Cytochrome Cbb3 oxidase (Ubiquinol), periplasmatic
   4 H+ [cytosol] + 0.5 O2 [cytosol] + Ubiquinol-8 [cytosol] → H2O [cytosol] + 4 H+ [periplasm] + Ubiquinone-8 [cytosol]

60. CD6168 Glucuronide beta-glucuronidase
   CD6168 Glucuronide + H2O → CD6168 + D-glucuronate + 2 H+  (cytosol)
   Genes: 1116055.3.2409_56.peg

61. Chloramphenicol 3-Glucuronide beta-glucuronidase
   Chloramphenicol 3-Glucuronide + H2O → Chloramphenicol + D-glucuronate  (cytosol)
   Genes: 1116055.3.2409_56.peg

62. Carboxycelecoxib Glucuronide beta-glucuronidase
   Carboxycelecoxib Glucuronide + H2O → Carboxycelecoxib + D-glucuronate + H+  (cytosol)
   Genes: 1116055.3.2409_56.peg

63. Celecoxib Glucuronide beta-glucuronidase
   Celecoxib Glucuronide + H2O → Celecoxib + D-glucuronate  (cytosol)
   Genes: 1116055.3.2409_56.peg

64. Clopidogrel Acyl-Beta-D-Glucuronide beta-glucuronidase
   Clopidogrel Acyl-Beta-D-Glucuronide + H2O → Clopidogrel Carboxylic Acid + D-glucuronate  (cytosol)
   Genes: 1116055.3.2409_56.peg

65. cerivastatin-M1-glucuronide beta-glucuronidase
   cerivastatin-M1-glucuronide + H2O → cerivastatin-M1 + D-glucuronate  (cytosol)
   Genes: 1116055.3.2409_56.peg

66. cerivastatin-M23-glucuronide beta-glucuronidase
   cerivastatin-M23-glucuronide + H2O → cerivastatin-M23 + D-glucuronate  (cytosol)
   Genes: 1116055.3.2409_56.peg

67. Clonazepam Microbiota nitroreduction, periplasmatic
   Clonazepam [periplasm] + 3 H+ [cytosol] + 3 NADPH [cytosol] ⇌ 7-Aminoclonazepam [periplasm] + 2 H2O [cytosol] + 3 NADP+ [cytosol]

68. Deaminated Amiodarone Glucuronide (M14) beta-glucuronidase
   Deaminated Amiodarone Glucuronide (M14) + H2O → Deaminated Amiodarone (M5) + D-glucuronate  (cytosol)
   Genes: 1116055.3.2409_56.peg

69. Diclofenac Acyl Glucuronide beta-glucuronidase
   Diclofenac Acyl Glucuronide + H2O → Diclofenac + D-glucuronate + H+  (cytosol)
   Genes: 1116055.3.2409_56.peg

70. Di-N-Desethylamiodarone Glucuronide Conjugate (DDEA_Glc) beta-glucuronidase
   Di-N-Desethylamiodarone Glucuronide Conjugate (DDEA_Glc) + H2O → Di-N-Desethylamiodarone (DDEA) + D-glucuronate  (cytosol)
   Genes: 1116055.3.2409_56.peg

71. Desmethylastemozole Glucuronide beta-glucuronidase
   Desmethylastemozole Glucuronide + H2O → Desmethylastemizole + D-glucuronate  (cytosol)
   Genes: 1116055.3.2409_56.peg

72. Digoxin 16-Glucuronide beta-glucuronidase
   Digoxin 16-Glucuronide + H2O → Digoxin + D-glucuronate + H+  (cytosol)
   Genes: 1116055.3.2409_56.peg

73. Deleobuvir Glucuronide beta-glucuronidase
   Deleobuvir Glucuronide + H2O → Deleobuvir + D-glucuronate + 2 H+  (cytosol)
   Genes: 1116055.3.2409_56.peg

74. Donepezil Metabolite M11 beta-glucuronidase
   Donepezil Metabolite M11 + H2O → 6-O-Desmethyldonepezil + D-glucuronate  (cytosol)
   Genes: 1116055.3.2409_56.peg

75. Donepezil Metabolite M12 beta-glucuronidase
   Donepezil Metabolite M12 + H2O → 5-O-Desmethyl Donepezil + D-glucuronate  (cytosol)
   Genes: 1116055.3.2409_56.peg

76. Donepezil Metabolite M13 beta-glucuronidase
   Donepezil Metabolite M13 + H2O → Donepezil Metabolite M9 + D-glucuronate  (cytosol)
   Genes: 1116055.3.2409_56.peg

77. Donepezil Metabolite M14 beta-glucuronidase
   Donepezil Metabolite M14 + H2O → Donepezil Metabolite M9 + D-glucuronate  (cytosol)
   Genes: 1116055.3.2409_56.peg

78. Etravarine Dihydroxylated Glucuronide beta-glucuronidase
   Etravarine Dihydroxylated Glucuronide + H2O → Etravarine Dihydroxylated (M4, M5, M6) + D-glucuronate + H+  (cytosol)
   Genes: 1116055.3.2409_56.peg

79. Dihydroxyvoriconazole Glucuronide beta-glucuronidase
   Dihydroxyvoriconazole Glucuronide + H2O → Dihydroxyvoriconazole + D-glucuronate + H+  (cytosol)
   Genes: 1116055.3.2409_56.peg

80. Dextrorphan O-Glucuronide beta-glucuronidase
   Dextrorphan O-Glucuronide + H2O → Dextrorphan + D-glucuronate + H+  (cytosol)
   Genes: 1116055.3.2409_56.peg

81. Efavirenz Glucuronide beta-glucuronidase
   Efavirenz Glucuronide + H2O → Efavirenz + D-glucuronate + H+  (cytosol)
   Genes: 1116055.3.2409_56.peg

82. Eltrombopag Glucuronide (M2) beta-glucuronidase
   Eltrombopag Glucuronide (M2) + H2O → Eltrombopag + D-glucuronate + H+  (cytosol)
   Genes: 1116055.3.2409_56.peg

83. Eltrombopag M4 (Glucuronide Conjugate) beta-glucuronidase
   Eltrombopag M4 (Glucuronide Conjugate) + H2O → D-glucuronate + H+ + Sb_Y (Intermediate Of M4)  (cytosol)
   Genes: 1116055.3.2409_56.peg

84. Estradiol-17-glucuronide beta-glucuronidase
   17beta-estradiol 3-glucosiduronic acid + H2O → Estradiol c + D-glucuronate + H+  (cytosol)
   Genes: 1116055.3.2409_56.peg

85. Estriol-16-glucuronide beta-glucuronidase
   16-Glucuronide-estriol + H2O → Estriol c + D-glucuronate + H+  (cytosol)
   Genes: 1116055.3.2409_56.peg

86. Estrone-3-glucuronide beta-glucuronidase
   estrone 3-glucosiduronic acid + H2O → Estrone cytosol + D-glucuronate + H+  (cytosol)
   Genes: 1116055.3.2409_56.peg

87. Ezetimibe Glucuronide beta-glucuronidase
   Ezetimibe Glucuronide + H2O → Ezetimibe + D-glucuronate  (cytosol)
   Genes: 1116055.3.2409_56.peg

88. Cytosine Deaminase (5-Fluorocytosine)
   5-Fluorocytosine + H2O + H+ → 5-Fluorouracil + Ammonium  (cytosol)
   Genes: 1116055.3.812.peg

89. fluvstatin-glucuronide beta-glucuronidase
   fluvstatin-glucuronide + H2O → fluvastatin + D-glucuronate  (cytosol)
   Genes: 1116055.3.2409_56.peg

90. des-isopropyl-dihydro-fluvastatin-tetranor-glucuronide beta-glucuronidase
   des-isopropyl-dihydro-fluvastatin-tetranor-glucuronide + H2O → des-isopropyl-dihydro-fluvastatin-tetranor + D-glucuronate  (cytosol)
   Genes: 1116055.3.2409_56.peg

91. Galantamine Glucuronide beta-glucuronidase
   Galantamine Glucuronide + H2O → D-glucuronate + Galantamine  (cytosol)
   Genes: 1116055.3.2409_56.peg

92. Gemfibrozil 1-O-Beta-Glucuronide beta-glucuronidase
   Gemfibrozil 1-O-Beta-Glucuronide + H2O → D-glucuronate + Gemfibrozil + H+  (cytosol)
   Genes: 1116055.3.2409_56.peg

93. M3 Glucuronide beta-glucuronidase
   M3 Glucuronide + H2O → D-glucuronate + Gemfibrozil M3 (Benzoic Acid Metabolite) + H+  (cytosol)
   Genes: 1116055.3.2409_56.peg

94. M2 Glucuronide beta-glucuronidase
   M2 Glucuronide + H2O → D-glucuronate + Gemfibrozil M2 (Benzyl Alcohol Metabolite) + H+  (cytosol)
   Genes: 1116055.3.2409_56.peg

95. M1 Glucuronide beta-glucuronidase
   M1 Glucuronide + H2O → D-glucuronate + Gemfibrozil M1 (4-Ring Hydroxylated Metabolite) + H+  (cytosol)
   Genes: 1116055.3.2409_56.peg

96. glucuronide-thiomethyl-acetaminophen conjugate beta-glucuronidase
   glucuronide-thiomethyl-acetaminophen conjugate + H2O → D-glucuronate + thiomethyl-conjugate-acetaminophen  (cytosol)
   Genes: 1116055.3.2409_56.peg

97. H+/K+ Gastric/Non-Gastric P-ATPase And ABC ATPase, periplasmatic, EC 3.6.3.10, 3.6.3.12
   ATP [cytosol] + H2O [cytosol] + potassium [periplasm] → ADP [cytosol] + H+ [periplasm] + potassium [cytosol] + phosphate [cytosol]

98. Hesperetin 3 7-Diglucuronide beta-glucuronidase
   H2O + Hesperetin 3,7-Diglucuronide → D-glucuronate + Hesperetin 7-O-Glucuronide (Aglycone Of Hesperidin)  (cytosol)
   Genes: 1116055.3.2409_56.peg

99. Hesperetin 7-O-Glucuronide (Aglycone Of Hesperidin) beta-glucuronidase
   H2O + Hesperetin 7-O-Glucuronide (Aglycone Of Hesperidin) → D-glucuronate + Hesperetin  (cytosol)
   Genes: 1116055.3.2409_56.peg

100. Hesperetin 3 7-Diglucuronide beta-glucuronidase
   H2O + Hesperetin 3,7-Diglucuronide → D-glucuronate + Hesperetin 3-O-Glucuronide (Aglycone Of Hesperidin)  (cytosol)
   Genes: 1116055.3.2409_56.peg

101. Hesperetin 3-O-Glucuronide (Aglycone Of Hesperidin) beta-glucuronidase
   H2O + Hesperetin 3-O-Glucuronide (Aglycone Of Hesperidin) → D-glucuronate + Hesperetin  (cytosol)
   Genes: 1116055.3.2409_56.peg

102. Hesperetin 3-O-Glucuronide 7-Sulfate beta-glucuronidase
   H2O + Hesperetin 3-O-Glucuronide 7-Sulfate → D-glucuronate + H+ + Hesperetin 7-O-Sulfate  (cytosol)
   Genes: 1116055.3.2409_56.peg

103. Hesperetin 7-O-Glucuronide 3-Sulfate beta-glucuronidase
   H2O + Hesperetin 7-O-Glucuronide 3-Sulfate → D-glucuronate + H+ + Hesperetin 3-O-Sulfate  (cytosol)
   Genes: 1116055.3.2409_56.peg

104. ibuprofen acyl glucuronide beta-glucuronidase
   H2O + ibuprofen acyl glucuronide → D-glucuronate + H+ + ibuprofen-S  (cytosol)
   Genes: 1116055.3.2409_56.peg

105. Indomethacin Glucuronide beta-glucuronidase
   H2O + Indomethacin Glucuronide → D-glucuronate + H+ + Indomethacin  (cytosol)
   Genes: 1116055.3.2409_56.peg

106. Indanyl Glucuronide M1 beta-glucuronidase
   H2O + Indanyl Glucuronide M1 → D-glucuronate + H+ + Indinavir  (cytosol)
   Genes: 1116055.3.2409_56.peg

107. 5-aminosalicylic acid acetylation
   Acetyl-CoA + Isoniazid ⇌ N-Acetylisoniazid + CoA  (cytosol)
   Genes: 1116055.3.2206_48.peg

108. Isosorbide 5-Mononitrate 2-Beta-D-Glucuronide beta-glucuronidase
   H2O + Isosorbide 5-Mononitrate 2-Beta-D-Glucuronide → D-glucuronate + Isosorbide 5-Mononitrate  (cytosol)
   Genes: 1116055.3.2409_56.peg

109. Ketoprofen Glucuronide beta-glucuronidase
   H2O + Ketoprofen Glucuronide → D-glucuronate + H+ + Ketoprofen (2-(3-Benzoylphenyl)Propionic Acid)  (cytosol)
   Genes: 1116055.3.2409_56.peg

110. Losartan-N1-glucuronide beta-glucuronidase
   H2O + Losartan-N1-glucuronide → D-glucuronate + H+ + Losartan  (cytosol)
   Genes: 1116055.3.2409_56.peg

111. Losartan-M4 (glucuronide derivative) beta-glucuronidase
   H2O + Losartan-M4 (glucuronide derivative) → D-glucuronate + H+ + Losartan-E3174/ losartan-M6  (cytosol)
   Genes: 1116055.3.2409_56.peg

112. Losartan-N2-glucuronide / Losartan-M7 beta-glucuronidase
   H2O + Losartan-N2-glucuronide / Losartan-M7 → D-glucuronate + H+ + Losartan  (cytosol)
   Genes: 1116055.3.2409_56.peg

113. Midazolam-glucuronide beta-glucuronidase
   H2O + Midazolam-Glucuronide → D-glucuronate + H+ + Midazolam  (cytosol)
   Genes: 1116055.3.2409_56.peg

114. Midazolam Glucuronide beta-glucuronidase
   H2O + Midazolam Glucuronide → D-glucuronate + Midazolam  (cytosol)
   Genes: 1116055.3.2409_56.peg

115. Misonidazole Glucuronide beta-glucuronidase
   H2O + Misonidazole Glucuronide → D-glucuronate + Misonidazole  (cytosol)
   Genes: 1116055.3.2409_56.peg

116. Morphine 3-Glucuronide beta-glucuronidase
   H2O + Morphine 3-Glucuronide → D-glucuronate + H+ + Morphine  (cytosol)
   Genes: 1116055.3.2409_56.peg

117. Morphine 6-Glucuronide beta-glucuronidase
   H2O + Morphine 6-Glucuronide → D-glucuronate + H+ + Morphine  (cytosol)
   Genes: 1116055.3.2409_56.peg

118. Metronidazole Beta-D-Glucuronide beta-glucuronidase
   H2O + Metronidazole Beta-D-Glucuronide → D-glucuronate + Metronidazole  (cytosol)
   Genes: 1116055.3.2409_56.peg

119. Nisoldipine (M5) Glucuronide beta-glucuronidase
   H2O + Nisoldipine (M5) Glucuronide → D-glucuronate + H+ + Nisoldipine (M5)  (cytosol)
   Genes: 1116055.3.2409_56.peg

120. Norverapamil Glucuronide beta-glucuronidase
   H2O + H+ + Norverapamil Glucuronide → D-glucuronate + Norverapamil  (cytosol)
   Genes: 1116055.3.2409_56.peg

121. beta-glucuronidase reaction product export Norverapamil, periplasmatic
   Norverapamil [cytosol] → Norverapamil [periplasm]

122. Nitrazepam Microbiota nitroreduction, periplasmatic
   3 H+ [periplasm] + 3 NADPH [cytosol] + Nitrazepam, Benzalin, Neozepam [periplasm] ⇌ 7-Amino Nitrozepam [periplasm] + 2 H2O [periplasm] + 3 NADP+ [cytosol]

123. N-Hydroxylated Phenacetin Glucuronide beta-glucuronidase
   N-Hydroxylated Phenacetin Glucuronide + H2O → N-Hydroxylated Phenacetin + D-glucuronate  (cytosol)
   Genes: 1116055.3.2409_56.peg

124. O-Desmethylepigalantamine Glucuronide beta-glucuronidase
   H2O + O-Desmethylepigalantamine Glucuronide → D-glucuronate + O-Desmethylepigalantamine  (cytosol)
   Genes: 1116055.3.2409_56.peg

125. O-Desmethylgalantamine Glucuronide beta-glucuronidase
   H2O + O-Desmethylgalantamine Glucuronide → D-glucuronate + O-Desmethylgalantamine  (cytosol)
   Genes: 1116055.3.2409_56.peg

126. Etravarine Monohydroxylated Glucuronide (M7) beta-glucuronidase
   H2O + Etravarine Monohydroxylated Glucuronide (M7) → D-glucuronate + H+ + Etravarine Monohydroxylated (M1, M2, M3)  (cytosol)
   Genes: 1116055.3.2409_56.peg

127. Phenobarbital O-Glucuronide beta-glucuronidase
   H2O + Phenobarbital O-Glucuronide → D-glucuronate + P-Hydroxyphenobarbital  (cytosol)
   Genes: 1116055.3.2409_56.peg

128. 3-(3-Hydroxyphenyl)Propionate Glucuronide beta-glucuronidase
   H2O + 3-(3-Hydroxyphenyl)Propionate Glucuronide → D-glucuronate + p-hydroxyphenylpropionic acid  (cytosol)
   Genes: 1116055.3.2409_56.peg

129. Phenacetin Glucuronide beta-glucuronidase
   H2O + Phenacetin Glucuronide → N-Hydroxylated Phenacetin + D-glucuronate  (cytosol)
   Genes: 1116055.3.2409_56.peg

130. Probenecid Acyl Beta-D-Glucuronide beta-glucuronidase
   H2O + Probenecid Acyl Beta-D-Glucuronide → D-glucuronate + H+ + Probenecid  (cytosol)
   Genes: 1116055.3.2409_56.peg

131. Prontosil Glucuronide beta-glucuronidase
   H2O + Prontosil Glucuronide → D-glucuronate + Prontosil  (cytosol)
   Genes: 1116055.3.2409_56.peg

132. Propranolol Glucuronide beta-glucuronidase
   H2O + Propranolol Glucuronide → D-glucuronate + Propranolol  (cytosol)
   Genes: 1116055.3.2409_56.peg

133. Paroxetine Mii Glucuronide beta-glucuronidase
   H2O + Paroxetine Mii Glucuronide → D-glucuronate + H+ + Paroxetine Mii  (cytosol)
   Genes: 1116055.3.2409_56.peg

134. Paroxetine Mi Glucuronide beta-glucuronidase
   H2O + Paroxetine Mi Glucuronide → D-glucuronate + H+ + Paroxetine Mi  (cytosol)
   Genes: 1116055.3.2409_56.peg

135. pitavastatin-glucuronide beta-glucuronidase
   2 H2O + pitavastatin-glucuronide → 2 D-glucuronate + 2 H+ + pitavastatin  (cytosol)
   Genes: 1116055.3.2409_56.peg

136. pravastatin glucuronide beta-glucuronidase
   H2O + pravastatin glucuronide → D-glucuronate + pravastatin  (cytosol)
   Genes: 1116055.3.2409_56.peg

137. Lactam N-Glucuronide Of R406 beta-glucuronidase
   H2O + Lactam N-Glucuronide Of R406 → D-glucuronate + H+ + R406  (cytosol)
   Genes: 1116055.3.2409_56.peg

138. Glucuronide R529 beta-glucuronidase
   H2O + Glucuronide R529 → D-glucuronate + H+ + R529  (cytosol)
   Genes: 1116055.3.2409_56.peg

139. Regorafenib-glucuronide beta-glucuronidase
   H2O + regorafenib-N-ß-glucuronide → D-glucuronate + H+ + Regorafenib  (cytosol)
   Genes: 1116055.3.2409_56.peg

140. Repaglinide Acyl-Beta-D-Glucuronide beta-glucuronidase
   H2O + Repaglinide Acyl-Beta-D-Glucuronide → D-glucuronate + H+ + Repaglinide  (cytosol)
   Genes: 1116055.3.2409_56.peg

141. SKF 104557 Carbamyl Glucuronide beta-glucuronidase
   H2O + SKF 104557 Carbamyl Glucuronide → CO2 + D-glucuronate + H+ + SKF 104557 (N-Despropyl Ropinirole)  (cytosol)
   Genes: 1116055.3.2409_56.peg

142. SKF 96990 Glucuronide beta-glucuronidase
   H2O + SKF 96990 Glucuronide → D-glucuronate + SKF 96990  (cytosol)
   Genes: 1116055.3.2409_56.peg

143. SKF 89124 Glucuronide beta-glucuronidase
   H2O + SKF 89124 Glucuronide → D-glucuronate + Hydroxy Ropinirole  (cytosol)
   Genes: 1116055.3.2409_56.peg

144. rosuvastatin-glucuronide beta-glucuronidase
   2 H2O + rosuvastatin-glucuronide → 2 D-glucuronate + 2 H+ + rosuvastatin  (cytosol)
   Genes: 1116055.3.2409_56.peg

145. R-6-Hydroxywarfarin Glucuronate beta-glucuronidase
   R-6-Hydroxywarfarin Glucuronate + H2O → R-6-Hydroxywarfarin + D-glucuronate + 2 H+  (cytosol)
   Genes: 1116055.3.2409_56.peg

146. R-7-Hydroxy Warfarin Glucuronate beta-glucuronidase
   R-7-Hydroxy Warfarin Glucuronate + H2O → R-7-Hydroxywarfarin + D-glucuronate + 2 H+  (cytosol)
   Genes: 1116055.3.2409_56.peg

147. R-8-Hydroxywarfarin Glucuronate beta-glucuronidase
   R-8-Hydroxywarfarin Glucuronate + H2O → R-8-Hydroxywarfarin + D-glucuronate + 2 H+  (cytosol)
   Genes: 1116055.3.2409_56.peg

148. SCH 488128 beta-glucuronidase
   H2O + SCH 488128 → Ezetimibe + D-glucuronate  (cytosol)
   Genes: 1116055.3.2409_56.peg

149. SCH 57871 Glucuronide beta-glucuronidase
   H2O + SCH 57871 Glucuronide → D-glucuronate + SCH 57871  (cytosol)
   Genes: 1116055.3.2409_56.peg

150. Selenate reductase (2-demethylmenaquinone), periplasmatic
   2-Demethylmenaquinol 8 [cytosol] + selenate [periplasm] → 2-Demethylmenaquinone 8 [cytosol] + H2O [periplasm] + selenite [periplasm]

151. Selenate reductase (Menaquinol), periplasmatic
   Menaquinol 8 [cytosol] + selenate [periplasm] → H2O [periplasm] + Menaquinone 8 [cytosol] + selenite [periplasm]

152. Nw 1689 Acyl Glucuronide beta-glucuronidase
   H2O + Nw 1689 Acyl Glucuronide → D-glucuronate + H+ + Nw 1689 (N-Dealkylated Safinamide)  (cytosol)
   Genes: 1116055.3.2409_56.peg

153. Sulfathiazole Glucuronide beta-glucuronidase
   H2O + Sulfathiazole Glucuronide → D-glucuronate + Sulfathiazole  (cytosol)
   Genes: 1116055.3.2409_56.peg

154. simvastatin-acyl-glucuronide beta-glucuronidase
   H2O + simvastatin-acyl-glucuronide → D-glucuronate + H+ + simvastatin dihydroxy acid form  (cytosol)
   Genes: 1116055.3.2409_56.peg

155. 2-Sulfamoylacetylphenol Glucuronide beta-glucuronidase
   H2O + 2-Sulfamoylacetylphenol Glucuronide → D-glucuronate + H+ + 2-Sulfamoylacetylphenol  (cytosol)
   Genes: 1116055.3.2409_56.peg

156. SN38 glucuronide beta-glucuronidase
   H2O + SN38 glucuronide → D-glucuronate + H+ + SN-38  (cytosol)
   Genes: 1116055.3.2409_56.peg

157. Sulfinpyrazone Glucuronide beta-glucuronidase
   H2O + Sulfinpyrazone Glucuronide → D-glucuronate + Sulfinpyrazone  (cytosol)
   Genes: 1116055.3.2409_56.peg

158. Sulfinpyrazone Sulfone Glucuronide beta-glucuronidase
   H2O + Sulfinpyrazone Sulfone Glucuronide → D-glucuronate + Sulfinpyrazone Sulfone  (cytosol)
   Genes: 1116055.3.2409_56.peg

159. Sitagliptin M3 (Ether Glucuronide Conjugate Of A Hydroxylated Derivative) beta-glucuronidase
   H2O + Sitagliptin M3 (Ether Glucuronide Conjugate Of A Hydroxylated Derivative) → D-glucuronate + Sitagliptin  (cytosol)
   Genes: 1116055.3.2409_56.peg

160. Sitagliptin M4 (N-Carbomyl Glucuronide Conjugate) beta-glucuronidase
   H2O + H+ + Sitagliptin M4 (N-Carbomyl Glucuronide Conjugate) → CO2 + D-glucuronate + Sitagliptin  (cytosol)
   Genes: 1116055.3.2409_56.peg

161. S-4-Hydroxywarfarin Glucuronate beta-glucuronidase
   S-4-Hydroxywarfarin Glucuronate + H2O → S-4-Hydroxywarfarin + D-glucuronate + 2 H+  (cytosol)
   Genes: 1116055.3.2409_56.peg

162. S-6-Hydroxywarfarin Glucuronate beta-glucuronidase
   S-6-Hydroxywarfarin Glucuronate + H2O → S-6-Hydroxywarfarin + D-glucuronate + 2 H+  (cytosol)
   Genes: 1116055.3.2409_56.peg

163. N-(2-Methyl-3-Chlorophenyl)-Anthranilic Acid beta-glucuronidase
   H2O + N-(2-Methyl-3-Chlorophenyl)-Anthranilic Acid → D-glucuronate + H+ + Tolfenamic Acid  (cytosol)
   Genes: 1116055.3.2409_56.peg

164. Troglitazone Glucuronide beta-glucuronidase
   H2O + Troglitazone Glucuronide → D-glucuronate + Troglitazone  (cytosol)
   Genes: 1116055.3.2409_56.peg

165. NAD(P) transhydrogenase, periplasmatic, EC 1.6.1.1
   2 H+ [periplasm] + NADH [cytosol] + NADP+ [cytosol] → 2 H+ [cytosol] + NAD+ [cytosol] + NADPH [cytosol]

166. N-(2-Hydroxymethyl-3-Chlorophenyl)-Anthranilic Acid beta-glucuronidase
   H2O + N-(2-Hydroxymethyl-3-Chlorophenyl)-Anthranilic Acid → D-glucuronate + H+ + Tolfenamic Acid 2  (cytosol)
   Genes: 1116055.3.2409_56.peg

167. N-(2-Hydroxymethyl-3-Chloro-4-Hydroxyphenyl)-Anthranilic Acid beta-glucuronidase
   H2O + N-(2-Hydroxymethyl-3-Chloro-4-Hydroxyphenyl)-Anthranilic Acid → D-glucuronate + H+ + Tolfenamic Acid 2A  (cytosol)
   Genes: 1116055.3.2409_56.peg

168. N-(2-Formyl-3-Chlorophenyl) Anthranilic Acid beta-glucuronidase
   H2O + N-(2-Formyl-3-Chlorophenyl) Anthranilic Acid → D-glucuronate + H+ + Tolfenamic Acid 3  (cytosol)
   Genes: 1116055.3.2409_56.peg

169. Tolfenamic Acid M4A beta-glucuronidase
   H2O + Tolfenamic Acid M4A → D-glucuronate + H+ + Tolfenamic Acid 1A  (cytosol)
   Genes: 1116055.3.2409_56.peg

170. N-(2-Methyl-3- Chloro-4-Hydroxyphenyl)-Anthranilic Acid beta-glucuronidase
   H2O + N-(2-Methyl-3- Chloro-4-Hydroxyphenyl)-Anthranilic Acid → D-glucuronate + H+ + Tolfenamic Acid 1A  (cytosol)
   Genes: 1116055.3.2409_56.peg

171. Tolfenamic Acid M5A beta-glucuronidase
   H2O + Tolfenamic Acid M5A → D-glucuronate + Tolfenamic Acid 1B  (cytosol)
   Genes: 1116055.3.2409_56.peg

172. Tolfenamic Acid M5B beta-glucuronidase
   H2O + Tolfenamic Acid M5B → D-glucuronate + N-(2-Methyl-3-Chloro-5-Hydroxyphenyl)-Anthranilic Acid  (cytosol)
   Genes: 1116055.3.2409_56.peg

173. N-(2-Methyl-3-Chloro-5-Hydroxyphenyl)-Anthranilic Acid beta-glucuronidase
   H2O + N-(2-Methyl-3-Chloro-5-Hydroxyphenyl)-Anthranilic Acid → D-glucuronate + H+ + Tolfenamic Acid 1B  (cytosol)
   Genes: 1116055.3.2409_56.peg

174. N-(2-Carboxy-3-Chlorophenyl)-Anthranilic Acid beta-glucuronidase
   H2O + N-(2-Carboxy-3-Chlorophenyl)-Anthranilic Acid → D-glucuronate + H+ + Tolfenamic Acid 4  (cytosol)
   Genes: 1116055.3.2409_56.peg

175. N-(2-Methyl-3-Chloro-4-Metoxyphenyl)-Anthranilic Acid beta-glucuronidase
   H2O + N-(2-Methyl-3-Chloro-4-Metoxyphenyl)-Anthranilic Acid → D-glucuronate + H+ + Tolfenamic Acid 1X  (cytosol)
   Genes: 1116055.3.2409_56.peg

176. Telmisartan Glucuronide beta-glucuronidase
   H2O + Telmisartan Glucuronide → D-glucuronate + H+ + Telmisartan  (cytosol)
   Genes: 1116055.3.2409_56.peg

177. Tolcapone N-Acetyl Amino Glucuronide beta-glucuronidase
   H2O + Tolcapone N-Acetyl Amino Glucuronide → D-glucuronate + Tolcapone N-Acetyl Amino Metabolite  (cytosol)
   Genes: 1116055.3.2409_56.peg

178. Tolcapone Amine Glucuronide beta-glucuronidase
   H2O + Tolcapone Amine Glucuronide → D-glucuronate + Tolcapone Amine Derivative  (cytosol)
   Genes: 1116055.3.2409_56.peg

179. Tolcapone 3-Beta-D-Glucuronide beta-glucuronidase
   H2O + Tolcapone 3-Beta-D-Glucuronide → D-glucuronate + Tolcapone  (cytosol)
   Genes: 1116055.3.2409_56.peg

180. Tempol 1-O-Glucuronide And 4-O-Glucoside beta-glucuronidase
   H2O + Tempol 1-O-Glucuronide And 4-O-Glucoside → D-glucuronate + H+ + Tempol 4-O-Glucoside  (cytosol)
   Genes: 1116055.3.2409_56.peg

181. Tempol 4-O-Glucuronide beta-glucuronidase
   H2O + Tempol 4-O-Glucuronide → D-glucuronate + H+ + Tempol Hydroxylamine  (cytosol)
   Genes: 1116055.3.2409_56.peg

182. thiomethyl-sulphoxide-acetaminophen-glucuronide beta-glucuronidase
   H2O + thiomethyl-sulphoxide-acetaminophen-glucuronide → D-glucuronate + thiomethyl-sulphoxide-conjugate-acetaminophen  (cytosol)
   Genes: 1116055.3.2409_56.peg

183. Eltrombopag M3 (Glucuronide Conjugate) beta-glucuronidase
   2 S-Adenosyl-L-homocysteine + Eltrombopag M3 (Glucuronide Conjugate) + 4 H+ + 2 NADH → 2 S-Adenosyl-L-methionine + D-glucuronate + 2 NAD+ + Sb-611855 (Intermediate Of M3)  (cytosol)
   Genes: 1116055.3.2409_56.peg

184. glucuronide-conjugate of 3-methoxy-acetaminophen beta-glucuronidase
   S-Adenosyl-L-methionine + glucuronide-conjugate of 3-methoxy-acetaminophen + H2O → 3-methoxy-acetaminophen + S-Adenosyl-L-homocysteine + D-glucuronate + H+  (cytosol)
   Genes: 1116055.3.2409_56.peg

Genes: 1116055.3.2409_56.peg, 1116055.3.2957_36.peg, 1116055.3.2206_48.peg, 1116055.3.812.peg